EMBL GEMs Pediococcus acidilactici ZPA017: Threonine and Lysine Metabolism
Organism: Pediococcus acidilactici ZPA017
4 reactions and 4 genes.
The model file names no subsystems; reactions are grouped by the subsystem or pathway that their identifiers have in BiGG, VMH, KEGG or MetaCyc, so a group may be only a fragment of its pathway.

- L-Allo-threonine + Nicotinamide adenine dinucleotide phosphate <-> L-2-Amino-3-oxobutanoate + H+ + Nicotinamide adenine dinucleotide phosphate - reduced in the cytosol. L-allo-threonine dehydrogenase (EC 1.1.1.381), encoded by WP_065124052.1.
- H2O + N-Succinyl-LL-2,6-diaminoheptanedioate -> LL-2,6-Diaminoheptanedioate + Succinate in the cytosol. Succinyl-diaminopimelate desuccinylase (EC 3.5.1.18), encoded by I6H64_RS06380 [WP_008842351_1] or WP_070366527.1 or WP_070366601.1.
- 2-Oxoglutarate + N-Succinyl-LL-2,6-diaminoheptanedioate <-> L-Glutamate + N-Succinyl-2-L-amino-6-oxoheptanedioate in the cytosol. Succinyldiaminopimelate transaminase (EC 2.6.1.17), no gene assigned.
- H2O + Succinyl-CoA + 2,3,4,5-Tetrahydrodipicolinate -> Coenzyme A + N-Succinyl-2-L-amino-6-oxoheptanedioate in the cytosol. Tetrahydrodipicolinate succinylase (EC 2.3.1.117), no gene assigned.

Genes: WP_065124052.1, I6H64_RS06380, WP_070366527.1, WP_070366601.1